AGORA 1.03 Bifidobacterium longum longum BBMN68: Glutamate metabolism
Organism: Bifidobacterium longum longum BBMN68
5 reactions and 6 genes.

1. glutamate racemase, EC 5.1.1.3
   D-Glutamate <=> L-glutamate(1-)  (cytosol)
   Genes: 890402.8.peg.136

2. Glutamine Synthetase, EC 6.3.1.2
   ATP + L-glutamate(1-) + Ammonium => ADP + L-glutamine + proton + hydrogenphosphate  (cytosol)
   Genes: 890402.8.peg.194 or 890402.8.peg.855

3. L-Glutamate:NADP+ oxidoreductase (transaminating)
   2 L-glutamate(1-) + Nicotinamide adenine dinucleotide phosphate <=> 2-Oxoglutarate + L-glutamine + proton + Nicotinamide adenine dinucleotide phosphate - reduced  (cytosol)
   Genes: 890402.8.peg.589 and 890402.8.peg.590

4. glutamate dehydrogenase (NADP), EC 1.4.1.13, 1.4.1.3, 1.4.1.4
   L-glutamate(1-) + Water + Nicotinamide adenine dinucleotide phosphate <=> 2-Oxoglutarate + proton + Nicotinamide adenine dinucleotide phosphate - reduced + Ammonium  (cytosol)
   Genes: 890402.8.peg.1406

5. glutamate synthase (NADPH), EC 1.4.1.13
   2-Oxoglutarate + L-glutamine + proton + Nicotinamide adenine dinucleotide phosphate - reduced => 2 L-glutamate(1-) + Nicotinamide adenine dinucleotide phosphate  (cytosol)
   Genes: 890402.8.peg.589 and 890402.8.peg.590